# De Novo Triacylglycerol Biosynthesis TG(20:4(8Z,11Z,14Z,17Z)/22:5(7Z,10Z,13Z,16Z,19Z)/20:4(8Z,11Z,14Z,17Z)) (SMP0158124, PW159793)

Organism: Bos taurus
Category: Metabolite Pathway / Metabolic
Propagated by homology from SMP0026003

## Description
A triglyceride (TG, triacylglycerol, TAG, or triacylglyceride) is an ester derived from glycerol and three fatty acids. Triglycerides are the main constituents of body fat in humans and other animals, as well as vegetable fat. They are also present in the blood to enable the bidirectional transference of adipose fat and blood glucose from the liver, and are a major component of human skin oils. (Wikipedia) De novo biosynthesis of triglycerides is also known as the phosphatidic acid pathway, and it is mainly associated with the liver and adipose tissue. All membrane-localized enzymes are coloured dark green in the image. First, dihydroxyacetone phosphate (or glycerone phosphate) from glycolysis is used by the cytosolic enzyme glycerol-3-phosphate dehydrogenase [NAD(+)] to synthesize sn-glycerol 3-phosphate. Second, the mitochondrial outer membrane enzyme glycerol-3-phosphate acyltransferase esterifies an acyl-group to the sn-1 position of sn-glycerol 3-phosphate to form 1-acyl-sn-glycerol 3-phosphate (lysophosphatidic acid or LPA). The next three steps are localized to the endoplasmic reticulum membrane. The enzyme 1-acyl-sn-glycerol-3-phosphate acyltransferase converts LPA into phosphatidic acid (1,2-diacyl-sn-glycerol 3-phosphate) by esterifying an acyl-group to the sn-2 position of the glycerol backbone. Next, magnesium-dependent phosphatidate phosphatase catalyzes the conversion of phosphatidic acid into diacylglycerol. Last, the enzyme diacylglycerol O-acyltransferase synthesizes triacylglycerol from diacylglycerol and a fatty acyl-CoA.

## Reactions among these elements
1. Dihydroxyacetone phosphate + NADH => Glycerol 3-phosphate + NAD; catalysed by Glycerol-3-phosphate dehydrogenase [NAD(+)], cytoplasmic (GPD1)
2. Eicosatetraenoyl-CoA + Glycerol 3-phosphate => Coenzyme A + LysoPA(20:4(8Z,11Z,14Z,17Z)/0:0); catalysed by Glycerol-3-phosphate acyltransferase (GNPAT)
3. LysoPA(20:4(8Z,11Z,14Z,17Z)/0:0) + Clupanodonoyl-CoA => Coenzyme A + PA(20:4(8Z,11Z,14Z,17Z)/22:5(7Z,10Z,13Z,16Z,19Z)); catalysed by 1-Acyl-sn-glycerol-3-phosphate acyltransferase (AGPAT1)
4. PA(20:4(8Z,11Z,14Z,17Z)/22:5(7Z,10Z,13Z,16Z,19Z)) + Water => DG(20:4(8Z,11Z,14Z,17Z)/22:5(7Z,10Z,13Z,16Z,19Z)/0:0) + Phosphate; catalysed by Phosphatidate phosphatase
5. DG(20:4(8Z,11Z,14Z,17Z)/22:5(7Z,10Z,13Z,16Z,19Z)/0:0) + Eicosatetraenoyl-CoA => TG(20:4(8Z,11Z,14Z,17Z)/22:5(7Z,10Z,13Z,16Z,19Z)/20:4(8Z,11Z,14Z,17Z)) + Coenzyme A; catalysed by Diacylglycerol O-acyltransferase

## Proteins
Glycerol-3-phosphate dehydrogenase [NAD(+)], cytoplasmic (GPD1, Q5EA88)

## Metabolites
Clupanodonoyl-CoA; Coenzyme A; DG(20:4(8Z,11Z,14Z,17Z)/22:5(7Z,10Z,13Z,16Z,19Z)/0:0); Dihydroxyacetone phosphate; Eicosatetraenoyl-CoA; Glycerol 3-phosphate; Hydrogen Ion; LysoPA(20:4(8Z,11Z,14Z,17Z)/0:0); NAD; NADH; PA(20:4(8Z,11Z,14Z,17Z)/22:5(7Z,10Z,13Z,16Z,19Z)); Phosphate; TG(20:4(8Z,11Z,14Z,17Z)/22:5(7Z,10Z,13Z,16Z,19Z)/20:4(8Z,11Z,14Z,17Z)); Water

## References
PMID 16305752, PMID 16276094, PMID 11860120, PMID 19393038, PMID 11827942, PMID 12077321